metabat1.59 (gzampieri/syntrophy): Histidine metabolism
Organism: an organism or community that the file does not name
12 reactions and 9 genes.
The model file names no subsystems; reactions are grouped by the subsystem or pathway that their identifiers have in BiGG, VMH, KEGG or MetaCyc, so a group may be only a fragment of its pathway.

1. 1-(5-phospho-D-ribosyl)-ATP:diphosphate phospho-alpha-D-ribosyl-transferase (rxn00789_c0), EC 2.4.2.17
   ATP + PRPP → H+ + PPi + Phosphoribosyl-ATP  (cytosol)
   Genes: metabat1_59__contig889_675

2. Phosphoribosyl-ATP pyrophosphohydrolase (rxn02834_c0), EC 3.6.1.31
   H2O + Phosphoribosyl-ATP → 2 H+ + PPi + Phosphoribosyl-AMP  (cytosol)

3. 1-(5-phospho-D-ribosyl)-AMP 1,6-hydrolase (rxn02835_c0), EC 3.5.4.19
   H2O + Phosphoribosyl-AMP ⇌ phosphoribosylformiminoaicar-phosphate  (cytosol)
   Genes: metabat1_59__contig889_40

4. N-(5'-Phospho-D-ribosylformimino)-5-amino-1- (5''-phospho-D-ribosyl)-4-imidazolecarboxamide ketol-isomerase (rxn03175_c0), EC 5.3.1.16
   H+ + phosphoribosylformiminoaicar-phosphate ⇌ phosphoribulosylformimino-AICAR-phosphate  (cytosol)
   Genes: metabat1_59__contig889_1312

5. Imidazole-glycerol-3-phosphate synthase (rxn03135_c0), EC 4.3.2.10
   2 H+ + L-Glutamate + D-erythro-imidazol-glycerol-phosphate + AICAR ⇌ L-Glutamine + phosphoribulosylformimino-AICAR-phosphate  (cytosol)
   Genes: metabat1_59__contig889_656 and metabat1_59__contig889_835

6. L-Histidinol-phosphate phosphohydrolase (rxn02160_c0), EC 3.1.3.15
   H2O + L-histidinol-phosphate → Phosphate + L-Histidinol  (cytosol)

7. L-Histidinol:NAD+ oxidoreductase (rxn00859_c0), EC 1.1.1.23
   H2O + 2 NAD + L-Histidinol → 3 H+ + 2 NADH + L-Histidine  (cytosol)
   Genes: metabat1_59__contig889_60

8. L-Histidinol:NAD+ oxidoreductase (rxn02159_c0), EC 1.1.1.23
   NAD + L-Histidinol ⇌ H+ + NADH + L-Histidinal  (cytosol)
   Genes: metabat1_59__contig889_60

9. L-Histidinal:NAD+ oxidoreductase (rxn00863_c0), EC 1.1.1.23
   H2O + NAD + L-Histidinal → 2 H+ + NADH + L-Histidine  (cytosol)
   Genes: metabat1_59__contig889_60

10. 5-Amino-2-oxopentanoate:2-oxoglutarate aminotransferase (rxn02320_c0), EC 2.6.1.9
   2-Oxoglutarate + L-histidinol-phosphate ⇌ L-Glutamate + imidazole acetol-phosphate  (cytosol)
   Genes: metabat1_59__contig889_584

11. D-erythro-1-(Imidazol-4-yl)glycerol 3-phosphate hydro-lyase (rxn02473_c0), EC 4.2.1.19
   D-erythro-imidazol-glycerol-phosphate → H2O + imidazole acetol-phosphate  (cytosol)
   Genes: metabat1_59__contig889_719

12. Imidazole acetaldehyde:NAD+ oxidoreductase (rxn02853_c0), EC 1.2.1.3, 1.1.1.70
   H2O + NAD + Imidazole acetaldehyde ⇌ 2 H+ + NADH + 4-Imidazoleacetate  (cytosol)
   Genes: metabat1_59__contig889_1186

Genes: metabat1_59__contig889_675, metabat1_59__contig889_60, metabat1_59__contig889_584, metabat1_59__contig889_719, metabat1_59__contig889_40, metabat1_59__contig889_1186, metabat1_59__contig889_656, metabat1_59__contig889_835, metabat1_59__contig889_1312